One subsystem of GCA_000156175.1 (dienerlab/2026_strain_course), a genome-scale metabolic model of an organism or community that the file does not name: 7 reactions and 1 gene.

1. L-Aspartate:2-oxoglutarate aminotransferase, EC 2.6.1.1, 2.6.1.57, 2.6.1.27
   2-Oxoglutarate + L-Aspartate ⇌ Oxaloacetate + L-Glutamate  (cytosol)
   Genes: GG692711_1_12
   KEGG R00355; MetaNetX MNXR96079

2. L-Phenylalanine:2-oxoglutarate aminotransferase, EC 2.6.1.1, 2.6.1.57, 2.6.1.27
   2-Oxoglutarate + L-Phenylalanine ⇌ L-Glutamate + Phenylpyruvate  (cytosol)
   Genes: GG692711_1_12
   MetaNetX MNXR102631

3. L-Tyrosine:2-oxoglutarate aminotransferase, EC 2.6.1.1, 2.6.1.57, 2.6.1.27
   2-Oxoglutarate + L-Tyrosine ⇌ L-Glutamate + p-hydroxyphenylpyruvate  (cytosol)
   Genes: GG692711_1_12
   KEGG R00734; MetaNetX MNXR105000

4. L-Cysteine:2-oxoglutarate aminotransferase, EC 2.6.1.1, 2.6.1.57, 2.6.1.27
   2-Oxoglutarate + L-Cysteine ⇌ L-Glutamate + Mercaptopyruvate  (cytosol)
   Genes: GG692711_1_12
   KEGG R00895, R00896; MetaNetX MNXR96990

5. L-Cysteate:2-oxoglutarate aminotransferase, EC 2.6.1.1, 2.6.1.57, 2.6.1.27
   2-Oxoglutarate + L-Cysteate ⇌ L-Glutamate + 3-Sulfopyruvate  (cytosol)
   Genes: GG692711_1_12
   KEGG R02433; MetaNetX MNXR95161

6. 3-Sulfino-L-alanine:2-oxoglutarate aminotransferase, EC 2.6.1.1, 2.6.1.57, 2.6.1.27
   2-Oxoglutarate + 3-Sulfinoalanine ⇌ L-Glutamate + 3-Sulfinopyruvate  (cytosol)
   Genes: GG692711_1_12
   KEGG R02619; MetaNetX MNXR107620

7. L-erythro-4-Hydroxyglutamate:2-oxoglutarate aminotransferase, EC 2.6.1.1, 2.6.1.57, 2.6.1.27
   2-Oxoglutarate + (2S,4R)-2-amino-4-hydroxypentanedioate ⇌ L-Glutamate + (2R)-2-hydroxy-4-oxopentanedioate  (cytosol)
   Genes: GG692711_1_12

Subsystem: TCA cycle VIII (Chlamydia)